Microbial metabolism in diverse environments - Luteitalea sp. TBR-22 (part 1 of 2)
KEGG pathway lub01120
Organism: Luteitalea sp. TBR-22 (Prokaryotes > Bacteria > Acidobacteriota > Luteitalea)
The steps and any description are KEGG's general ones. This genome's genes are matched to them by orthology.
Class: Pathway map

Pentose phosphate pathway (Pentose phosphate cycle) (module M00004, complete in this genome):
(1) beta-D-Glucose 6-phosphate <=> D-Glucono-1,5-lactone 6-phosphate. beta-D-Glucose 6-phosphate + NADP+ <=> D-Glucono-1,5-lactone 6-phosphate + NADPH + H+ (R02736, EC 1.1.1.363, 1.1.1.49). Catalysed by glucose-6-phosphate 1-dehydrogenase: zwf (TBR22_A20360). Alternatively: beta-D-Glucose 6-phosphate + NAD+ <=> D-Glucono-1,5-lactone 6-phosphate + NADH + H+ (R10907, EC 1.1.1.363). Catalysed by glucose-6-phosphate 1-dehydrogenase: zwf.
(2) D-Glucono-1,5-lactone 6-phosphate <=> 6-Phospho-D-gluconate. D-Glucono-1,5-lactone 6-phosphate + H2O <=> 6-Phospho-D-gluconate (R02035, EC 3.1.1.31). Catalysed by 6-phosphogluconolactonase: TBR22_A20370; 6-phosphogluconolactonase: ybhE (TBR22_A16300), TBR22_A17280.
(3) 6-Phospho-D-gluconate <=> D-Ribulose 5-phosphate. 6-Phospho-D-gluconate + NADP+ <=> D-Ribulose 5-phosphate + CO2 + NADPH + H+ (R01528, EC 1.1.1.44). Catalysed by 6-phosphogluconate dehydrogenase: TBR22_A01710. Alternatively: 6-Phospho-D-gluconate + NAD+ <=> D-Ribulose 5-phosphate + CO2 + NADH + H+ (R10221, EC 1.1.1.343). Catalysed by 6-phosphogluconate dehydrogenase: TBR22_A01710.
(4) D-Ribulose 5-phosphate <=> D-Xylulose 5-phosphate (R01529, EC 5.1.3.1). Catalysed by ribulose-phosphate 3-epimerase: TBR22_A28540.
(5) From the product of step 3: D-Ribulose 5-phosphate <=> D-Ribose 5-phosphate. D-Ribose 5-phosphate <=> D-Ribulose 5-phosphate (R01056, EC 5.3.1.6). Catalysed by ribose 5-phosphate isomerase B: TBR22_A23640, TBR22_A48370.
(6) D-Ribose 5-phosphate + D-Xylulose 5-phosphate <=> Sedoheptulose 7-phosphate + D-Glyceraldehyde 3-phosphate. Sedoheptulose 7-phosphate + D-Glyceraldehyde 3-phosphate <=> D-Ribose 5-phosphate + D-Xylulose 5-phosphate (R01641, EC 2.2.1.1). Catalysed by transketolase: TBR22_A39290, TBR22_A39300, TBR22_A45320.
(7) Sedoheptulose 7-phosphate + D-Glyceraldehyde 3-phosphate <=> D-Erythrose 4-phosphate + D-Fructose 6-phosphate (R08575, EC 2.2.1.2). Catalysed by transaldolase: TBR22_A44300.
(8) D-Erythrose 4-phosphate + D-Xylulose 5-phosphate <=> D-Fructose 6-phosphate + D-Glyceraldehyde 3-phosphate. D-Fructose 6-phosphate + D-Glyceraldehyde 3-phosphate <=> D-Erythrose 4-phosphate + D-Xylulose 5-phosphate (R01067, EC 2.2.1.1). Catalysed by transketolase: TBR22_A39290, TBR22_A39300, TBR22_A45320.
(9) D-Fructose 6-phosphate <=> alpha-D-Glucose 6-phosphate. alpha-D-Glucose 6-phosphate <=> D-Fructose 6-phosphate (R13199, EC 5.3.1.9). Catalysed by glucose-6-phosphate isomerase: TBR22_A20350.
(10) alpha-D-Glucose 6-phosphate <=> beta-D-Glucose 6-phosphate (R02739, EC 5.3.1.9). Catalysed by glucose-6-phosphate isomerase: TBR22_A20350.

Assimilatory sulfate reduction, sulfate => H2S (module M00176, complete in this genome):
(1) Sulfate <=> Adenylyl sulfate. ATP + Sulfate <=> Diphosphate + Adenylyl sulfate (R00529, EC 2.7.7.4). Catalysed by bifunctional enzyme CysN/CysC: TBR22_A24330; sulfate adenylyltransferase subunit 2: cysD_2 (TBR22_A24320).
(2) Adenylyl sulfate <=> 3'-Phosphoadenylyl sulfate. ATP + Adenylyl sulfate <=> ADP + 3'-Phosphoadenylyl sulfate (R00509, EC 2.7.1.25). Catalysed by bifunctional enzyme CysN/CysC: TBR22_A24330.
(3) 3'-Phosphoadenylyl sulfate <=> Sulfite. Thioredoxin + 3'-Phosphoadenylyl sulfate <=> Thioredoxin disulfide + Sulfite + Adenosine 3',5'-bisphosphate (R02021, EC 1.8.4.8). Catalysed by phosphoadenosine phosphosulfate reductase: cysH (TBR22_A16980).
(4) Sulfite <=> Hydrogen sulfide. Hydrogen sulfide + 6 Oxidized ferredoxin + 3 H2O <=> Sulfite + 6 Reduced ferredoxin + 6 H+ (R00859, EC 1.8.7.1). Catalysed by sulfite reductase (ferredoxin): TBR22_A16970.

CAM (Crassulacean acid metabolism), dark (module M00168, complete in this genome):
(1) Phosphoenolpyruvate + CO2 <=> Oxaloacetate. Orthophosphate + Oxaloacetate <=> H2O + Phosphoenolpyruvate + CO2 (R00345, EC 4.1.1.31). Catalysed by phosphoenolpyruvate carboxylase: ppc (TBR22_A20450).
(2) Oxaloacetate <=> (S)-Malate. (S)-Malate + NAD+ <=> Oxaloacetate + NADH + H+ (R00342, EC 1.1.1.37). Catalysed by malate dehydrogenase: mdh (TBR22_A30650), TBR22_A50300.

CAM (Crassulacean acid metabolism), light (module M00169, complete in this genome):
(1) (S)-Malate <=> Pyruvate + CO2. (S)-Malate + NADP+ <=> Pyruvate + CO2 + NADPH + H+ (R00216, EC 1.1.1.40). Catalysed by malate dehydrogenase (oxaloacetate-decarboxylating)(NADP+): TBR22_A09690.
(2) Pyruvate <=> Phosphoenolpyruvate. ATP + Pyruvate + Orthophosphate <=> AMP + Phosphoenolpyruvate + Diphosphate (R00206, EC 2.7.9.1). Catalysed by pyruvate, orthophosphate dikinase: ppd (TBR22_A22800).

Reductive citrate cycle (Arnon-Buchanan cycle) (module M00173, partly present):
(1) Acetyl-CoA <=> Pyruvate. 2 Reduced ferredoxin + Acetyl-CoA + CO2 + 2 H+ <=> 2 Oxidized ferredoxin + Pyruvate + CoA (R01196, EC 1.2.7.1, 1.2.7.11). Catalysed by 2-oxoglutarate/2-oxoacid ferredoxin oxidoreductase subunit alpha: TBR22_A30570; 2-oxoglutarate/2-oxoacid ferredoxin oxidoreductase subunit beta: TBR22_A30560; pyruvate-ferredoxin/flavodoxin oxidoreductase: nifJ-1 (TBR22_A12260). Alternatively: Pyruvate + CoA + Oxidized flavodoxin <=> Acetyl-CoA + CO2 + Reduced flavodoxin (R10866, EC 1.2.8.1). Catalysed by pyruvate-ferredoxin/flavodoxin oxidoreductase: nifJ-1.
(2) Pyruvate <=> Phosphoenolpyruvate. Reaction R00206 (ppd), as in step 2 of module M00169.
(3) Phosphoenolpyruvate <=> Oxaloacetate. Reaction R00345 (ppc), as in step 1 of module M00168.
(4) Oxaloacetate <=> (S)-Malate. Reaction R00342 (mdh, TBR22_A50300), as in step 2 of module M00168.
(5) (S)-Malate <=> Fumarate. (S)-Malate <=> Fumarate + H2O (R01082, EC 4.2.1.2). Catalysed by fumarate hydratase, class II: fumC (TBR22_A44080).
(6) Fumarate <=> Succinate. Quinone + Succinate <=> Hydroquinone + Fumarate (R02164, EC 1.3.5.1). Catalysed by succinate dehydrogenase flavoprotein subunit: sdhA (TBR22_A30610); succinate dehydrogenase iron-sulfur subunit: TBR22_A30620; succinate dehydrogenase cytochrome b subunit: TBR22_A30600.
(7) Succinate <=> Succinyl-CoA. ATP + Succinate + CoA <=> ADP + Orthophosphate + Succinyl-CoA (R00405, EC 6.2.1.5). Catalysed by succinyl-CoA synthetase alpha subunit: sucD (TBR22_A30580); succinyl-CoA synthetase beta subunit: sucC (TBR22_A30590).
(8) Succinyl-CoA <=> 2-Oxoglutarate. 2 Reduced ferredoxin + Succinyl-CoA + CO2 + 2 H+ <=> 2 Oxidized ferredoxin + 2-Oxoglutarate + CoA (R01197, EC 1.2.7.11, 1.2.7.3). Catalysed by 2-oxoglutarate/2-oxoacid ferredoxin oxidoreductase subunit alpha: TBR22_A30570; 2-oxoglutarate/2-oxoacid ferredoxin oxidoreductase subunit beta: TBR22_A30560.
(9) 2-Oxoglutarate <=> Isocitrate. Isocitrate + NADP+ <=> 2-Oxoglutarate + CO2 + NADPH + H+ (R00267, EC 1.1.1.42). Catalysed by isocitrate dehydrogenase: icd (TBR22_A10570), TBR22_A30660.
(10) Isocitrate <=> cis-Aconitate. Isocitrate <=> cis-Aconitate + H2O (R01900, EC 4.2.1.3). Catalysed by aconitate hydratase: TBR22_A35510.
(11) cis-Aconitate <=> Citrate. Citrate <=> cis-Aconitate + H2O (R01325, EC 4.2.1.3). Catalysed by aconitate hydratase: TBR22_A35510.
(12) Citrate <=> (3S)-Citryl-CoA. Reaction R01322. No gene is listed for this step.
(13) (3S)-Citryl-CoA <=> Oxaloacetate + Acetyl-CoA. Reaction R00354. No gene is listed for this step.

Reductive pentose phosphate cycle (Calvin cycle) (module M00165, partly present):
(1) CO2 + D-Ribulose 1,5-bisphosphate <=> 3-Phospho-D-glycerate. Reaction R00024. No gene is listed for this step.
(2) 3-Phospho-D-glycerate <=> 3-Phospho-D-glyceroyl phosphate. ATP + 3-Phospho-D-glycerate <=> ADP + 3-Phospho-D-glyceroyl phosphate (R01512, EC 2.7.2.3). Catalysed by phosphoglycerate kinase: pgk (TBR22_A39940).
(3) 3-Phospho-D-glyceroyl phosphate <=> D-Glyceraldehyde 3-phosphate. D-Glyceraldehyde 3-phosphate + Orthophosphate + NAD+ <=> 3-Phospho-D-glyceroyl phosphate + NADH + H+ (R01061, EC 1.2.1.12). Catalysed by glyceraldehyde 3-phosphate dehydrogenase (phosphorylating): gap (TBR22_A39930).
(4) D-Glyceraldehyde 3-phosphate <=> Glycerone phosphate (R01015, EC 5.3.1.1). Catalysed by triosephosphate isomerase (TIM): tpi (TBR22_A39950).
(5) D-Glyceraldehyde 3-phosphate + Glycerone phosphate <=> D-Fructose 1,6-bisphosphate. D-Fructose 1,6-bisphosphate <=> Glycerone phosphate + D-Glyceraldehyde 3-phosphate (R01068, EC 4.1.2.13). Catalysed by fructose-bisphosphate aldolase, class I: fbaB (TBR22_A50080).
(6) D-Fructose 1,6-bisphosphate <=> D-Fructose 6-phosphate. Reaction R00762. No gene is listed for this step.
(7) D-Fructose 6-phosphate + D-Glyceraldehyde 3-phosphate <=> D-Erythrose 4-phosphate + D-Xylulose 5-phosphate. Reaction R01067 (TBR22_A39290, TBR22_A39300, TBR22_A45320), as in step 8 of module M00004.
(8) D-Erythrose 4-phosphate + Glycerone phosphate <=> Sedoheptulose 1,7-bisphosphate. Sedoheptulose 1,7-bisphosphate <=> Glycerone phosphate + D-Erythrose 4-phosphate (R01829, EC 4.1.2.13). Catalysed by fructose-bisphosphate aldolase, class I: fbaB.
(9) From the product of step 7: D-Erythrose 4-phosphate + D-Fructose 6-phosphate <=> Sedoheptulose 7-phosphate + D-Glyceraldehyde 3-phosphate. Reaction R08575 (TBR22_A44300), as in step 7 of module M00004.
(10) From the product of step 8: Sedoheptulose 1,7-bisphosphate <=> Sedoheptulose 7-phosphate. Reaction R01845. No gene is listed for this step.
(11) Sedoheptulose 7-phosphate + D-Glyceraldehyde 3-phosphate <=> D-Ribose 5-phosphate + D-Xylulose 5-phosphate. Reaction R01641 (TBR22_A39290, TBR22_A39300, TBR22_A45320), as in step 6 of module M00004.
(12) D-Ribose 5-phosphate <=> D-Ribulose 5-phosphate. Reaction R01056 (TBR22_A23640, TBR22_A48370), as in step 5 of module M00004.
(13) From the product of step 11: D-Xylulose 5-phosphate <=> D-Ribulose 5-phosphate. Reaction R01529 (TBR22_A28540), as in step 4 of module M00004.
(14) D-Ribulose 5-phosphate <=> D-Ribulose 1,5-bisphosphate. Reaction R01523. No gene is listed for this step.

Formaldehyde assimilation, serine pathway (module M00346, partly present):
(1) Glycine <=> L-Serine. 5,10-Methylenetetrahydrofolate + Glycine + H2O <=> Tetrahydrofolate + L-Serine (R00945, EC 2.1.2.1). Catalysed by glycine hydroxymethyltransferase: glyA (TBR22_A48380).
(2) L-Serine <=> Hydroxypyruvate. L-Serine + Glyoxylate <=> Hydroxypyruvate + Glycine (R00588, EC 2.6.1.45). Catalysed by alanine-glyoxylate transaminase / serine-glyoxylate transaminase / serine-pyruvate transaminase: TBR22_A16880.
(3) Hydroxypyruvate <=> D-Glycerate. D-Glycerate + NAD+ <=> Hydroxypyruvate + NADH + H+ (R01388, EC 1.1.1.26). Catalysed by glyoxylate reductase: TBR22_A06870.
(4) D-Glycerate <=> 2-Phospho-D-glycerate. D-Glycerate + ATP <=> 2-Phospho-D-glycerate + ADP (R08572, EC 2.7.1.165). Catalysed by glycerate 2-kinase: TBR22_A31540.
(5) 2-Phospho-D-glycerate <=> Phosphoenolpyruvate. 2-Phospho-D-glycerate <=> Phosphoenolpyruvate + H2O (R00658, EC 4.2.1.11). Catalysed by enolase 1/2/3: eno (TBR22_A05030).
(6) Phosphoenolpyruvate <=> Oxaloacetate. Reaction R00345 (ppc), as in step 1 of module M00168.
(7) Oxaloacetate <=> (S)-Malate. Reaction R00342 (mdh, TBR22_A50300), as in step 2 of module M00168.
(8) (S)-Malate <=> L-Malyl-CoA. Reaction R01256. No gene is listed for this step.
(9) L-Malyl-CoA <=> Glyoxylate. Reaction R00473. No gene is listed for this step.
(10) Glyoxylate <=> Glycine. Reaction R00588 (TBR22_A16880), as in step 2 of module M00346.

Semi-phosphorylative Entner-Doudoroff pathway, gluconate => glycerate-3P (module M00308, partly present):
(1) D-Gluconic acid <=> 2-Dehydro-3-deoxy-D-gluconate. Reaction R01538. No gene is listed for this step.
(2) 2-Dehydro-3-deoxy-D-gluconate <=> 2-Dehydro-3-deoxy-6-phospho-D-gluconate. ATP + 2-Dehydro-3-deoxy-D-gluconate <=> ADP + 2-Dehydro-3-deoxy-6-phospho-D-gluconate (R01541, EC 2.7.1.45). Catalysed by 2-dehydro-3-deoxygluconokinase: TBR22_A01720, TBR22_A19910.
(3) 2-Dehydro-3-deoxy-6-phospho-D-gluconate <=> D-Glyceraldehyde 3-phosphate + Pyruvate (R05605, EC 4.1.2.14). Catalysed by 2-dehydro-3-deoxyphosphogluconate aldolase / (4S)-4-hydroxy-2-oxoglutarate aldolase: TBR22_A19900.
(4) D-Glyceraldehyde 3-phosphate <=> 3-Phospho-D-glyceroyl phosphate. Reaction R01061 (gap), as in step 3 of module M00165.
(5) 3-Phospho-D-glyceroyl phosphate <=> 3-Phospho-D-glycerate. Reaction R01512 (pgk), as in step 2 of module M00165.

Further reactions:
Acetyl-CoA <=> Malonyl-CoA. ATP + Acetyl-CoA + HCO3- <=> ADP + Orthophosphate + Malonyl-CoA (R00742, EC 6.4.1.2). Catalysed by acetyl-CoA carboxylase, biotin carboxylase subunit: TBR22_A30780, TBR22_A44280; acetyl-CoA carboxylase carboxyl transferase subunit alpha: accA (TBR22_A26230); acetyl-CoA carboxylase carboxyl transferase subunit beta: accD (TBR22_A48250); acetyl-CoA carboxylase biotin carboxyl carrier protein: TBR22_A30790.
3-Hydroxypropionyl-CoA <=> Propenoyl-CoA. 3-Hydroxypropionyl-CoA <=> Propenoyl-CoA + H2O (R03045, EC 4.2.1.116). Catalysed by 3-hydroxypropionyl-coenzyme A dehydratase: TBR22_A09330.
Propanoyl-CoA <=> (S)-Methylmalonyl-CoA. ATP + Propanoyl-CoA + HCO3- <=> ADP + Orthophosphate + (S)-Methylmalonyl-CoA (R01859, EC 6.4.1.3). Catalysed by propionyl-CoA carboxylase beta subunit: TBR22_A44290.
(S)-Methylmalonyl-CoA <=> (R)-Methylmalonyl-CoA. (R)-Methylmalonyl-CoA <=> (S)-Methylmalonyl-CoA (R02765, EC 5.1.99.1). Catalysed by methylmalonyl-CoA/ethylmalonyl-CoA epimerase: TBR22_A40990.
(R)-Methylmalonyl-CoA <=> Succinyl-CoA (R00833, EC 5.4.99.2). Catalysed by methylmalonyl-CoA mutase: mcm3 (TBR22_A40970), TBR22_A40980; methylmalonyl-CoA mutase, N-terminal domain: TBR22_A34140; methylmalonyl-CoA mutase, C-terminal domain: TBR22_A34130.
(S)-3-Hydroxybutanoyl-CoA <=> Acetoacetyl-CoA. (S)-3-Hydroxybutanoyl-CoA + NAD+ <=> Acetoacetyl-CoA + NADH + H+ (R01975, EC 1.1.1.35). Catalysed by 3-hydroxyacyl-CoA dehydrogenase: TBR22_A49710.
Acetoacetyl-CoA <=> Acetyl-CoA. 2 Acetyl-CoA <=> CoA + Acetoacetyl-CoA (R00238, EC 2.3.1.16, 2.3.1.9). Catalysed by acetyl-CoA C-acetyltransferase: TBR22_A24760; acetyl-CoA acyltransferase: TBR22_A49730.
Catechol <=> 2-Hydroxymuconate semialdehyde. Catechol + Oxygen <=> 2-Hydroxymuconate semialdehyde (R00816, EC 1.13.11.2). Catalysed by catechol 2,3-dioxygenase: TBR22_A13000.
Acetaldehyde <=> Acetyl-CoA. Acetaldehyde + CoA + NAD+ <=> Acetyl-CoA + NADH + H+ (R00228, EC 1.2.1.10). Catalysed by acetaldehyde dehydrogenase (acetylating): TBR22_A25570.
4-Methylcatechol <=> 2-Hydroxy-5-methyl-cis,cis-muconic semialdehyde. 4-Methylcatechol + Oxygen <=> 2-Hydroxy-5-methyl-cis,cis-muconic semialdehyde (R05295, EC 1.13.11.2). Catalysed by catechol 2,3-dioxygenase: TBR22_A13000.
Acetoacetyl-CoA <=> (R)-3-Hydroxybutanoyl-CoA. (R)-3-Hydroxybutanoyl-CoA + NADP+ <=> Acetoacetyl-CoA + NADPH + H+ (R01977, EC 1.1.1.36). Catalysed by acetoacetyl-CoA reductase: TBR22_A49620, ptr1 (TBR22_A52720).
(2S)-Ethylmalonyl-CoA <=> (2R)-Ethylmalonyl-CoA (R09979, EC 5.1.99.1). Catalysed by methylmalonyl-CoA/ethylmalonyl-CoA epimerase: TBR22_A40990.
Oxaloacetate + Acetyl-CoA <=> Citrate. Citrate + CoA <=> Acetyl-CoA + H2O + Oxaloacetate (R00351, EC 2.3.3.1, 2.3.3.5). Catalysed by citrate synthase: gltA (TBR22_A21320), citZ (TBR22_A48510).
Isocitrate <=> Oxalosuccinate. Isocitrate + NADP+ <=> Oxalosuccinate + NADPH + H+ (R01899, EC 1.1.1.42). Catalysed by isocitrate dehydrogenase: icd, TBR22_A30660.
Oxalosuccinate <=> 2-Oxoglutarate. Oxalosuccinate <=> 2-Oxoglutarate + CO2 (R00268, EC 1.1.1.42). Catalysed by isocitrate dehydrogenase: icd, TBR22_A30660.
2-Oxoglutarate <=> L-Glutamate. L-Glutamate + NADP+ + H2O <=> 2-Oxoglutarate + Ammonia + NADPH + H+ (R00248, EC 1.4.1.13). Catalysed by glutamate synthase (NADPH) small chain: TBR22_A26570.
(3S)-3-Hydroxyadipyl-CoA <=> 3-Oxoadipyl-CoA. (3S)-3-Hydroxyadipyl-CoA + NAD+ <=> 3-Oxoadipyl-CoA + NADH + H+ (R06941, EC 1.1.1.157). Catalysed by 3-hydroxybutyryl-CoA dehydrogenase: TBR22_A09720, hbd (TBR22_A24750).
3-Oxoadipyl-CoA <=> Succinyl-CoA. Succinyl-CoA + Acetyl-CoA <=> CoA + 3-Oxoadipyl-CoA (R00829, EC 2.3.1.16). Catalysed by acetyl-CoA acyltransferase: TBR22_A49730.
Acetate <=> Acetyl-CoA. ATP + Acetate + CoA <=> AMP + Diphosphate + Acetyl-CoA (R00235, EC 6.2.1.1). Catalysed by acetyl-CoA synthetase: TBR22_A04910.
10-Formyltetrahydrofolate <=> 5,10-Methenyltetrahydrofolate. 5,10-Methenyltetrahydrofolate + H2O <=> 10-Formyltetrahydrofolate + H+ (R01655, EC 3.5.4.9). Catalysed by methylenetetrahydrofolate dehydrogenase (NADP+) / methenyltetrahydrofolate cyclohydrolase: folD (TBR22_A30750).
5,10-Methenyltetrahydrofolate <=> 5,10-Methylenetetrahydrofolate. 5,10-Methylenetetrahydrofolate + NADP+ <=> 5,10-Methenyltetrahydrofolate + NADPH (R01220, EC 1.5.1.5). Catalysed by methylenetetrahydrofolate dehydrogenase (NADP+) / methenyltetrahydrofolate cyclohydrolase: folD.
5,10-Methylenetetrahydrofolate <=> 5-Methyltetrahydrofolate. 5-Methyltetrahydrofolate + NAD+ <=> 5,10-Methylenetetrahydrofolate + NADH + H+ (R07168, EC 1.5.1.54). Catalysed by methionine synthase / methylenetetrahydrofolate reductase (NADH): metF-2 (TBR22_A21070).
Nicotinate <=> 6-Hydroxynicotinate. Nicotinate + H2O + 2 Ferricytochrome <=> 6-Hydroxynicotinate + 2 Ferrocytochrome + 2 H+ (R09473, EC 1.17.2.1). Catalysed by nicotinate dehydrogenase subunit A: TBR22_A14880.
(2R)-3-Sulfolactate <=> 3-Sulfopyruvate. (2R)-3-Sulfolactate + NAD+ <=> 3-Sulfopyruvate + NADH + H+ (R07136, EC 1.1.1.37). Catalysed by malate dehydrogenase: mdh, TBR22_A50300.
D-Galactonate <=> 2-Dehydro-3-deoxy-D-galactonate. D-Galactonate <=> 2-Dehydro-3-deoxy-D-galactonate + H2O (R03033, EC 4.2.1.6). Catalysed by galactonate dehydratase: dgoD (TBR22_A01730), TBR22_A22470.
L-Aspartate <=> 4-Phospho-L-aspartate. ATP + L-Aspartate <=> ADP + 4-Phospho-L-aspartate (R00480, EC 2.7.2.4). Catalysed by aspartate kinase: TBR22_A29490, lysC (TBR22_A46820).
4-Phospho-L-aspartate <=> L-Aspartate 4-semialdehyde. L-Aspartate 4-semialdehyde + Orthophosphate + NADP+ <=> 4-Phospho-L-aspartate + NADPH + H+ (R02291, EC 1.2.1.11). Catalysed by aspartate-semialdehyde dehydrogenase: TBR22_A46830.
L-Xylulose 5-phosphate <=> L-Ribulose 5-phosphate. L-Ribulose 5-phosphate <=> L-Xylulose 5-phosphate (R03244, EC 5.1.3.22). Catalysed by L-ribulose-5-phosphate 3-epimerase: TBR22_A13770, TBR22_A35110, sgaU (TBR22_A41870).
D-Galacturonate <=> D-Tagaturonate (R01983, EC 5.3.1.12). Catalysed by glucuronate isomerase: uxaC (TBR22_A02710).
D-Ribulose 5-phosphate + Formaldehyde <=> D-arabino-Hex-3-ulose 6-phosphate (R05338, EC 4.1.2.43). Catalysed by 3-hexulose-6-phosphate synthase: TBR22_A21750.
D-Fructose 6-phosphate <=> D-Fructose 1,6-bisphosphate. ATP + D-Fructose 6-phosphate <=> ADP + D-Fructose 1,6-bisphosphate (R00756, EC 2.7.1.11). Catalysed by ATP-dependent phosphofructokinase / diphosphate-dependent phosphofructokinase: TBR22_A12550, pfkA (TBR22_A30960).
Nitrite <=> Ammonia. Ammonia + 2 H2O + 6 Ferricytochrome c <=> Nitrite + 6 Ferrocytochrome c + 6 H+ (R05712, EC 1.7.2.2). Catalysed by cytochrome c nitrite reductase small subunit: nrfC (TBR22_A45930).
(Z)-But-2-ene-1,2,3-tricarboxylate <=> (2S,3R)-3-Hydroxybutane-1,2,3-tricarboxylate. (2S,3R)-3-Hydroxybutane-1,2,3-tricarboxylate <=> (Z)-But-2-ene-1,2,3-tricarboxylate + H2O (R04425, EC 4.2.1.99). Catalysed by aconitate hydratase A / 2-methylisocitrate dehydratase: TBR22_A35510.
Nitrous oxide <=> Nitrogen. Nitrogen + 2 Ferricytochrome c + H2O <=> Nitrous oxide + 2 Ferrocytochrome c + 2 H+ (R02804, EC 1.7.2.4). Catalysed by nitrous-oxide reductase: nosZ (TBR22_A15560).
Acetaldehyde <=> Acetate. Acetaldehyde + NADP+ + H2O <=> Acetate + NADPH + H+ (R00711, EC 1.2.1.-). Catalysed by aldehyde dehydrogenase: TBR22_A00130.
Glycolate <=> Glyoxylate. Glycolate + Oxygen <=> Glyoxylate + Hydrogen peroxide (R00475, EC 1.1.3.15). Catalysed by glycolate dehydrogenase FAD-linked subunit: TBR22_A16860, glcD-1 (TBR22_A28050); glycolate dehydrogenase FAD-binding subunit: TBR22_A16850; glycolate dehydrogenase iron-sulfur subunit: TBR22_A16840.
Glycolate <=> Glyoxylate. Glycolate + Acceptor <=> Glyoxylate + Reduced acceptor (R00476, EC 1.1.99.14). Catalysed by glycolate dehydrogenase FAD-linked subunit: TBR22_A16860, glcD-1; glycolate dehydrogenase FAD-binding subunit: TBR22_A16850; glycolate dehydrogenase iron-sulfur subunit: TBR22_A16840.
Glycolate <=> Glyoxylate. Glycolate + NAD+ <=> Glyoxylate + NADH + H+ (R00717, EC 1.1.1.26). Catalysed by glyoxylate reductase: TBR22_A06870.
Fumarate + Acetoacetate <=> 4-Fumarylacetoacetate. Acetoacetate + Fumarate <=> 4-Fumarylacetoacetate + H2O (R01364, EC 3.7.1.2). Catalysed by fumarylacetoacetase: fahA (TBR22_A23930).
Pyruvate <=> Phosphoenolpyruvate. ATP + Pyruvate <=> ADP + Phosphoenolpyruvate (R00200, EC 2.7.1.40). Catalysed by pyruvate kinase: TBR22_A46860.
Pyruvate <=> Acetyl-CoA. Pyruvate + CoA + NAD+ <=> Acetyl-CoA + CO2 + NADH + H+ (R00209, EC 1.2.1.104). Catalysed by pyruvate dehydrogenase E1 component: TBR22_A36230; dihydrolipoyl dehydrogenase: lpd (TBR22_A36210), TBR22_A50360; pyruvate dehydrogenase E2 component (dihydrolipoyllysine-residue acetyltransferase): TBR22_A36220.
Pyruvate + Succinate semialdehyde <=> 2,4-Dihydroxyhept-2-enedioate. Succinate semialdehyde + Pyruvate <=> 2,4-Dihydroxyhept-2-enedioate (R01647, EC 4.1.2.52). Catalysed by 4-hydroxy-2-oxoheptanedioate aldolase: TBR22_A39490.
(S)-3-Hydroxybutanoyl-CoA <=> Acetoacetyl-CoA. (S)-3-Hydroxybutanoyl-CoA + NADP+ <=> Acetoacetyl-CoA + NADPH + H+ (R01976, EC 1.1.1.157). Catalysed by 3-hydroxybutyryl-CoA dehydrogenase: TBR22_A09720, hbd.
Oxaloacetate <=> Phosphoenolpyruvate. GTP + Oxaloacetate <=> GDP + Phosphoenolpyruvate + CO2 (R00431, EC 4.1.1.32). Catalysed by phosphoenolpyruvate carboxykinase (GTP): pckG (TBR22_A16440).
Oxaloacetate <=> Phosphoenolpyruvate. ITP + Oxaloacetate <=> IDP + Phosphoenolpyruvate + CO2 (R00726, EC 4.1.1.32). Catalysed by phosphoenolpyruvate carboxykinase (GTP): pckG.
